Putative Transporters in an organism or community that the file does not name
Subsystem of E. coli iJR904 (bioasp/meneco-pp), a genome-scale metabolic model of an organism or community that the file does not name. It holds 7 reactions.
The model file names no subsystems; reactions are grouped by the subsystem or pathway that their identifiers have in BiGG, VMH, KEGG or MetaCyc, so a group may be only a fragment of its pathway.

1. Cyanate transport via proton symport (CYNTt2)
   Cyanate [extraorganism] + H+ [extraorganism] → H+ [cytosol] + Cyanate [cytosol]

2. D-galactarte transport via proton symport, reversible (GALCTt2r)
   galct-D [extraorganism] + H+ [extraorganism] ⇌ H+ [cytosol] + galct-D [cytosol]

3. D-glucarate transport via proton symport, reversible (GLCRt2r)
   D-Glucarate [extraorganism] + H+ [extraorganism] ⇌ H+ [cytosol] + D-Glucarate [cytosol]

4. 4-aminobutyrate/glutamate antiport (GLUABUTt7)
   4-Aminobutanoate [cytosol] + glu-L [extraorganism] ⇌ 4-Aminobutanoate [extraorganism] + glu-L [cytosol]

5. 3-hydroxycinnamic acid transport via proton symport, reversible (HCINNMt2r)
   3-hydroxycinnamic acid [extraorganism] + H+ [extraorganism] ⇌ H+ [cytosol] + 3-hydroxycinnamic acid [cytosol]

6. 3-(3-hydroxyphenyl)propionate transport via proton symport, reversible (HPPPNt2r)
   3-(3-hydroxy-phenyl)propionate [extraorganism] + H+ [extraorganism] ⇌ H+ [cytosol] + 3-(3-hydroxy-phenyl)propionate [cytosol]

7. 3-phenylpropionate transport via proton symport, reversible (PPPNt2r)
   H+ [extraorganism] + Phenylpropanoate [extraorganism] ⇌ H+ [cytosol] + Phenylpropanoate [cytosol]